Citrate cycle (TCA cycle) in Coprobacillus sp. 8_1_38FAA
Subsystem of 450746.0 (lanl/friendlyNets), a genome-scale metabolic model of Coprobacillus sp. 8_1_38FAA. It holds 6 reactions and 5 genes.
The model file names no subsystems; reactions are grouped by the subsystem or pathway that their identifiers have in BiGG, VMH, KEGG or MetaCyc, so a group may be only a fragment of its pathway.

reaction | equation | compartment | EC | gene rule | PMID
rxn00248_c0: (S)-malate:NAD+ oxidoreductase | L-Malate + NAD <-> NADH + Oxaloacetate + H+ | cytosol | 1.1.1.299, 1.1.1.37 | WP_118431557.1 | -
rxn00256_c0: acetyl-CoA:oxaloacetate C-acetyltransferase (thioester-hydrolysing) | H2O + Acetyl-CoA + Oxaloacetate -> CoA + H+ + Citrate | cytosol | 2.3.3.1, 2.3.3.16, 2.3.3.3 | WP_118431083.1 | -
rxn00974_c0: citrate hydro-lyase (cis-aconitate-forming) | Citrate <-> H2O + cis-Aconitate | cytosol | 4.2.1.3, 4.2.1.4 | WP_118433425.1 | -
rxn01388_c0: isocitrate hydro-lyase (cis-aconitate-forming) | Isocitrate <-> cis-Aconitate + H2O | cytosol | 4.2.1.3 | WP_118433425.1 | -
rxn00799_c0: (S)-malate hydro-lyase (fumarate-forming) | L-Malate <-> H2O + Fumarate | cytosol | 4.2.1.2 | WP_118433275.1 or WP_118433277.1 | -
rxn00520_c0: Succinate:CoA ligase (IDP-forming) | CoA + Succinate + ITP -> Phosphate + Succinyl-CoA + IDP | cytosol | 6.2.1.4 | - | -

Genes: WP_118431557.1, WP_118433275.1, WP_118433277.1, WP_118433425.1, WP_118431083.1